One subsystem of AGORA2 Enterococcus faecalis Fly1, a genome-scale metabolic model of Enterococcus faecalis Fly1, version 2.01: 23 reactions and 38 genes.

- 5-Deoxyadenosine + H2O => 5-deoxyribose + Adenine in the cytosol. 5-deoxyadenosine nuclosidase, no gene assigned.
- S-Adenosyl-L-methionine + H+ => S-Adenosylmethioninamine + CO2 in the cytosol. Adenosylmethionine Decarboxylase (EC 4.1.1.50), no gene assigned. Rhea 15984; KEGG R00178; MetaNetX MNXR95455.
- agmatinium(2+) + H2O => N-Carbamoylputrescine + Ammonium in the cytosol. Agmantine deiminase (EC 3.5.3.12), encoded by WP_002364800.1 or EFKG_RS07250. MetaNetX MNXR81576.
- L-arginine + H2O => L-citrulline + Ammonium in the cytosol. Arginine deiminase (EC 3.5.3.6), encoded by (EFKG_RS09440 or WP_002356129.1) or (EFKG_RS09440 or WP_002356129.1). MetaNetX MNXR81722.
- ATP + CO2 + Ammonium <=> ADP + Carbamoyl phosphate + 2 H+ in the cytosol. Carbamate kinase (EC 2.7.2.2), encoded by WP_002376598.1 or EFKG_RS11165 or EFKG_RS07255 or WP_002375959.1 or EFKG_RS09450 or EFKG_RS06300 or WP_002375802.1. MetaNetX MNXR81878.
- N(2)-acetyl-L-ornithine + Carbamoyl phosphate => N-Acetyl-L-citrulline + phosphate in the cytosol. N-acetylornithine carbamoyltransferase (EC 2.1.3.9), encoded by WP_002377404.1 or EFKG_RS14770. MetaNetX MNXR8742.
- 2-Oxoglutarate + erythro-4-hydroxy-L-glutamate(1-) => 4-hydroxy-2-oxoglutarate(2-) + L-glutamate in the cytosol. L-Erythro-4-Hydroxyglutamate:2-Oxoglutarate Aminotransferase (EC 2.6.1.1), encoded by WP_002376079.1 or EFKG_RS12265 or EFKG_RS07965 or WP_002376910.1. MetaNetX MNXR33771.
- 4-hydroxy-2-oxoglutarate(2-) <=> glyoxylate + Pyruvate in the cytosol. 2-dehydro-3-deoxy-phosphogluconate aldolase (EC 4.1.2.14), encoded by ((EFKG_RS04790 or EFKG_RS06475 or WP_002375537.1) and (EFKG_RS06475 or EFKG_RS04790)) or (EFKG_RS04790 or WP_002375537.1 or EFKG_RS06475). MetaNetX MNXR1487.
- ATP + L-glutamate => ADP + L-Glutamate 5-phosphate in the cytosol. glutamate 5-kinase (EC 2.7.2.11), encoded by 565649.5.977.peg. MetaNetX MNXR32778.
- L-Glutamate 5-phosphate + H+ + NADPH <=> L-Glutamate 5-semialdehyde + NADP+ + phosphate in the cytosol. Glutamate-5-semialdehyde dehydrogenase, reversible (EC 1.2.1.41), encoded by 565649.5.976.peg. MetaNetX MNXR2454.
- N(2)-acetyl-L-ornithine + L-glutamate <=> N-acetyl-L-glutamate(2-) + Ornithine in the cytosol. ornithine transacetylase (EC 2.3.1.35), encoded by 565649.5.232_17.peg or 565649.5.2532_17.peg. MetaNetX MNXR32051.
- 4-Aminobutanoate + L-arginine <=> 4-Guanidinobutanoate + Ornithine in the cytosol. L-Arginine:glycine amidinotransferase, encoded by EFKG_RS08825.
- 4-Guanidinobutanoate + H2O <=> 4-Aminobutanoate + Urea in the cytosol. 4-Guanidinobutanoate amidinohydrolase, encoded by EFKG_RS0104160 or EFKG_RS06320 or EFKG_RS06270 or EFKG_RS0104165.
- 2-Oxoglutarate + Ornithine => L-Glutamate 5-semialdehyde + L-glutamate in the cytosol. ornithine transaminase (EC 2.6.1.13), no gene assigned. MetaNetX MNXR32050.
- gamma-glutamyl-gamma-butyraldehyde + H2O + NADP+ <=> gamma-glutamyl-gamma aminobutyric acid + 2 H+ + NADPH in the cytosol. gamma-glutamyl-gamma aminobutyric acid dehydrogenase (EC 1.2.1.-), encoded by WP_002377801.1 or EFKG_RS16755. MetaNetX MNXR2598.
- gamma-glutamyl-gamma-butyraldehyde + H2O + NAD+ <=> gamma-glutamyl-gamma aminobutyric acid + 2 H+ + NADH in the cytosol. Gamma-glutamyl-gamma aminobutyric acid dehydrogenase, NAD (EC 1.2.1.-), encoded by WP_002377801.1 or EFKG_RS16755. MetaNetX MNXR85589.
- Glutathionylspermidine + H2O => Reduced glutathione + Spermidine in the cytosol. Glutathionylspermidine amidase (EC 3.5.1.78), encoded by WP_002389547.1. MetaNetX MNXR2822.
- Putrescine + Spermidine <=> trimethylenediaminium + Homospermidine in the cytosol. Spermidine:putrescine 4-aminobutyltransferase, encoded by WP_025187118.1.
- 2 Putrescine <=> Homospermidine + Ammonium in the cytosol. Putrescine:putrescine 4-aminobutyltransferase (ammonia-forming), encoded by WP_025187118.1.
- 5-Methylthioadenosine + H2O => 5-Methylthio-D-ribose + Adenine in the cytosol. methylthioadenosine nucleosidase (EC 3.2.2.16), encoded by EFKG_RS10620 and EFKG_RS10620. MetaNetX MNXR3638.
- NADP+ + L-proline <=> 1-Pyrroline-5-carboxylate + 2 H+ + NADPH in the cytosol. L-ProlineNADP+ 5-oxidoreductase (EC 1.5.1.2), encoded by WP_002363318.1 or EFKG_RS08295 or EFKG_RS11720 or WP_002362189.1. MetaNetX MNXR7299.
- NAD+ + L-proline => 1-Pyrroline-5-carboxylate + 2 H+ + NADH in the cytosol. L-ProlineNAD+ 5-Oxidoreductase (EC 1.5.1.2, 1.5.99.8), encoded by WP_002363318.1 or EFKG_RS08295 or EFKG_RS11720 or WP_002362189.1. Rhea 14108; KEGG R01248; MetaNetX MNXR102303.
- 2 H2O + 2 H+ + N2-Succinyl-L-arginine => CO2 + 2 Ammonium + N2-Succinyl-L-ornithine in the cytosol. Succinylarginine dihydrolase (EC 2.6.1.69), encoded by WP_002356129.1 or EFKG_RS09440. MetaNetX MNXR84149.

Subsystem: Arginine and proline metabolism